One subsystem of Halomonas_RAST (EnuhBlaise/Halomonas-elongata-Genome-Scale-Model), a genome-scale metabolic model of an organism or community that the file does not name: 7 reactions and 9 genes.
The model file names no subsystems; reactions are grouped by the subsystem or pathway that their identifiers have in BiGG, VMH, KEGG or MetaCyc, so a group may be only a fragment of its pathway.

1. Isocitrate lyase, EC 4.1.3.1
   Isocitrate -> Glyoxylate + Succinate  (cytosol)
   Genes: fig_6666666_879901_peg_3580

2. Malate synthase, EC 2.3.3.9
   Acetyl-CoA + Glyoxylate + H2O -> CoA + H+ + L-Malate  (cytosol)
   Genes: fig_6666666_879901_peg_3025

3. Malic enzyme (NAD), EC 1.1.1.39
   L-Malate + NAD+ -> CO2 + NADH + Pyruvate  (cytosol)
   Genes: fig_6666666_879901_peg_2297 or fig_6666666_879901_peg_2452

4. Inorganic diphosphatase, EC 3.6.1.1
   H2O + Diphosphate -> H+ + 2 Phosphate  (cytosol)
   Genes: fig_6666666_879901_peg_2338 or fig_6666666_879901_peg_2361 or fig_6666666_879901_peg_2725

5. Inorganic triphosphatase, EC 3.6.1.25
   H2O + Inorganic triphosphate -> H+ + Phosphate + Diphosphate  (cytosol)
   Genes: fig_6666666_879901_peg_2725

6. Phosphoenolpyruvate carboxylase, EC 4.1.1.31
   CO2 + H2O + Phosphoenolpyruvate -> H+ + Oxaloacetate + Phosphate  (cytosol)
   Genes: fig_6666666_879901_peg_2449

7. Phosphoenolpyruvate carboxykinase, EC 4.1.1.49
   ATP + Oxaloacetate -> ADP + CO2 + Phosphoenolpyruvate  (cytosol)
   Genes: fig_6666666_879901_peg_1772

Genes: fig_6666666_879901_peg_3580, fig_6666666_879901_peg_3025, fig_6666666_879901_peg_2297, fig_6666666_879901_peg_2452, fig_6666666_879901_peg_2338, fig_6666666_879901_peg_2361, fig_6666666_879901_peg_2725, fig_6666666_879901_peg_2449, fig_6666666_879901_peg_1772

Subsystem: Anaplerotic Reactions